Citric Acid Cycle in an organism or community that the file does not name
Subsystem of SRR9220542.asm1 (Gibbons-Lab/2021_microbiome_course_data), a genome-scale metabolic model of an organism or community that the file does not name. It holds 19 reactions and 40 genes.
The model file names no subsystems; reactions are grouped by the subsystem or pathway that their identifiers have in BiGG, VMH, KEGG or MetaCyc, so a group may be only a fragment of its pathway.

- CoA + S Succinyldihydrolipoamide → Dihydrolipoamide + Succinyl-CoA in the cytosol. Oxoglutarate dehydrogenase (dihydrolipoamide S-succinyltransferase) (EC 2.3.1.61), encoded by k141_148_160.
- ATP + CoA + Succinate ⇌ ADP + Phosphate + Succinyl-CoA in the cytosol. Succinyl-CoA synthetase (ADP-forming) (EC 6.2.1.5), encoded by k141_148_158 or k141_69_4 or (k141_148_158 and k141_148_159).
- FADH2 + Fumarate → FAD + Succinate in the cytosol. FRD (EC 1.3.5.1), encoded by (k141_148_162 and k141_148_163) or (k141_37_45 and k141_37_46 and k141_37_48).
- 2-Demethylmenaquinol 8 + Fumarate → 2-Demethylmenaquinone 8 + Succinate in the cytosol. Fumarate reductase (EC 1.3.99.1), encoded by k141_148_163 or (k141_148_162 and k141_148_163) or (k141_148_162 and k141_148_163 and k141_148_164 and k141_148_165) or (k141_37_45 and k141_37_46 and k141_37_47 and k141_37_48).
- Fumarate + H2O ⇌ L-Malate in the cytosol. Fumarase (EC 4.2.1.2), encoded by k141_131_1 or k141_274_1 or k141_37_79 or k141_38_17 or k141_38_18 or (k141_37_79 and k141_38_18).
- L-Malate + NAD+ ⇌ H+ + NADH + Oxaloacetate in the cytosol. Malate dehydrogenase (EC 1.1.1.299, 1.1.1.37), encoded by k141_220_30 or k141_227_38.
- Acetyl-CoA + H2O + Oxaloacetate → Citrate + CoA + H+ in the cytosol. Citrate synthase (EC 2.3.3.1, 2.3.3.16, 2.3.3.3), encoded by k141_148_167.
- Citrate ⇌ Isocitrate in the cytosol. Aconitate hydratase (EC 4.2.1.3), encoded by k141_261_22 or k141_26_38 or k141_26_39 or k141_272_19.
- Cis-Aconitate + H2O ⇌ Isocitrate in the cytosol. Aconitase (half-reaction B, Isocitrate hydro-lyase) (EC 4.2.1.3), encoded by k141_148_110 or k141_261_22 or k141_26_39 or k141_272_19.
- Isocitrate + NADP+ ⇌ 2-Oxoglutarate + CO2 + NADPH in the cytosol. Isocitrate dehydrogenase (NADP) (EC 1.1.1.42), encoded by k141_100_5.
- 2-Oxoglutarate + CoA + NAD+ → CO2 + NADH + Succinyl-CoA in the cytosol. 2-Oxogluterate dehydrogenase (EC 1.2.1.52, 1.2.4.2, 1.8.1.4, 2.3.1.61), encoded by (k141_148_160 and k141_148_161) or (k141_272_21 and k141_4_69) or (k141_148_160 and k141_148_161 and k141_272_21) or (k141_148_160 and k141_148_161 and k141_291_3).
- 2-Oxoglutarate + CoA + 2 Oxidized ferredoxin → CO2 + 2 Reduced ferredoxin + H+ + Succinyl-CoA in the cytosol. MNXR84838, encoded by k141_148_161.
- 2-Oxoglutarate + H+ → CO2 + Succinic semialdehyde in the cytosol. 2 oxoglutarate decarboxylase (EC 4.1.1.71), encoded by k141_103_80 or k141_115_3 or k141_148_161.
- Citrate ⇌ Cis-Aconitate + H2O in the cytosol. Aconitase (half-reaction A, Citrate hydro-lyase) (EC 4.2.1.3), encoded by k141_148_110 or k141_261_22 or k141_26_39 or k141_272_19.
- Citrate → Acetate + Oxaloacetate in the cytosol. Citrate lyase (EC 4.1.3.6), encoded by (k141_194_13 and k141_194_14) or (k141_194_12 and k141_194_13 and k141_194_14) or (k141_194_12 and k141_194_13 and k141_194_14 and k141_194_15).
- L-Malate + Ubiquinone-8 → Oxaloacetate + Ubiquinol-8 in the cytosol. Malate dehydrogenase (ubiquinone 8 as acceptor), encoded by k141_103_20.
- L-Malate + Menaquinone 8 → Menaquinol 8 + Oxaloacetate in the cytosol. Malate dehydrogenase (menaquinone 8 as acceptor), encoded by k141_103_20.
- Fumarate + Menaquinol 8 → Menaquinone 8 + Succinate in the cytosol. Fumarate reductase, encoded by k141_148_163 or (k141_148_162 and k141_148_163) or (k141_148_162 and k141_148_163 and k141_148_164 and k141_148_165) or (k141_37_45 and k141_37_46 and k141_37_47 and k141_37_48).
- FADH2 + Fumarate → FAD + Succinate in the cytosol. Succinate dehydrogenase (EC 1.3.5.1), encoded by k141_207_45 or k141_23_4 or k141_24_34 or (k141_148_162 and k141_148_163) or (k141_37_45 and k141_37_46 and k141_37_48) or (k141_148_162 and k141_148_163 and k141_148_164 and k141_148_165).

Genes: k141_261_22, k141_26_38, k141_26_39, k141_272_19, k141_148_110, k141_148_160, k141_148_161, k141_272_21, k141_4_69, k141_291_3, k141_194_13, k141_194_14, k141_194_12, k141_194_15, k141_148_167, k141_148_162, k141_148_163, k141_37_45, k141_37_46, k141_37_48, k141_148_164, k141_148_165, k141_37_47, k141_131_1, k141_274_1, k141_37_79, k141_38_17, k141_38_18, k141_100_5, k141_220_30, k141_227_38, k141_103_20, k141_103_80, k141_115_3, k141_207_45, k141_23_4, k141_24_34, k141_148_158, k141_69_4, k141_148_159